# 2-Oxocarboxylic acid metabolism - Bison bison bison (American bison)
KEGG pathway bbis01210
Organism: Bison bison bison (American bison) (Eukaryotes > Animals > Mammals > Artiodactyla)
Genes are placed on KEGG's reference pathway by orthology. The organism may not use every step.
Class: Pathway map

[Citrate cycle, first carbon oxidation, oxaloacetate => 2-oxoglutarate (module M00010, complete in this genome)]
1. Oxaloacetate + Acetyl-CoA => Citrate. Citrate + CoA <=> Acetyl-CoA + H2O + Oxaloacetate (R00351, EC 2.3.3.1). Catalysed by citrate synthase: CS (104988078).
2. Citrate => Isocitrate. Citrate <=> cis-Aconitate + H2O (R01325, EC 4.2.1.3). Catalysed by aconitate hydratase: ACO2 (104981088), ACO1 (104988321). Then: Isocitrate <=> cis-Aconitate + H2O (R01900, EC 4.2.1.3). Catalysed by aconitate hydratase: ACO2, ACO1. Alternatively: Citrate <=> Isocitrate (R01324, EC 4.2.1.3). Catalysed by aconitate hydratase: ACO2, ACO1.
3. Isocitrate => 2-Oxoglutarate. Isocitrate + NADP+ <=> Oxalosuccinate + NADPH + H+ (R01899, EC 1.1.1.42). Catalysed by isocitrate dehydrogenase: IDH2 (104989386), IDH1 (105003712). Then: Oxalosuccinate <=> 2-Oxoglutarate + CO2 (R00268, EC 1.1.1.42). Catalysed by isocitrate dehydrogenase: IDH2, IDH1. Alternatively: Isocitrate + NADP+ <=> 2-Oxoglutarate + CO2 + NADPH + H+ (R00267, EC 1.1.1.42). Catalysed by isocitrate dehydrogenase: IDH2, IDH1. Alternatively: Isocitrate + NAD+ <=> 2-Oxoglutarate + CO2 + NADH + H+ (R00709, EC 1.1.1.41). Catalysed by isocitrate dehydrogenase (NAD+): IDH3B (104986080), IDH3A (104990940), 105001606, 105002015.

[Further reactions]
3-Methyl-2-oxobutanoic acid <=> L-Valine. L-Valine + 2-Oxoglutarate <=> 3-Methyl-2-oxobutanoic acid + L-Glutamate (R01214, EC 2.6.1.42). Catalysed by branched-chain amino acid aminotransferase: BCAT2 (104995625), 104997624, BCAT1 (105000221).
(S)-3-Methyl-2-oxopentanoic acid <=> L-Isoleucine. L-Isoleucine + 2-Oxoglutarate <=> (S)-3-Methyl-2-oxopentanoic acid + L-Glutamate (R02199, EC 2.6.1.42). Catalysed by branched-chain amino acid aminotransferase: BCAT2, 104997624, BCAT1.
L-Glutamate => N-Acetyl-L-glutamate. Acetyl-CoA + L-Glutamate <=> CoA + N-Acetyl-L-glutamate (R00259, EC 2.3.1.1). Catalysed by N-acetylglutamate synthase: NAGS (104982997).
N-Acetylornithine => L-Ornithine. N-Acetylornithine + H2O <=> Acetate + L-Ornithine (R00669, EC 3.5.1.14). Catalysed by aminoacylase: ACY1 (104997150).
2-Oxoglutarate <=> L-Glutamate. L-Alanine + 2-Oxoglutarate <=> Pyruvate + L-Glutamate (R00258, EC 2.6.1.2). Catalysed by alanine transaminase: GPT (104986881), GPT2 (104991439).
Links 2-Oxoglutarate + L-Phenylalanine and L-Glutamate + Phenylpyruvate. L-Phenylalanine + 2-Oxoglutarate <=> Phenylpyruvate + L-Glutamate (R00694, EC 2.6.1.1). Catalysed by aspartate aminotransferase, cytoplasmic: GOT1L1 (104987729), GOT1 (105002731); aspartate aminotransferase, mitochondrial: GOT2 (105004276).
Links 2-Oxoglutarate + L-Tyrosine and L-Glutamate + 3-(4-Hydroxyphenyl)pyruvate. L-Tyrosine + 2-Oxoglutarate <=> 3-(4-Hydroxyphenyl)pyruvate + L-Glutamate (R00734, EC 2.6.1.1). Catalysed by aspartate aminotransferase, cytoplasmic: GOT1L1, GOT1; aspartate aminotransferase, mitochondrial: GOT2.
2-Oxoglutarate => Succinyl-CoA. 2-Oxoglutarate + CoA + NAD+ <=> Succinyl-CoA + CO2 + NADH + H+ (R08549, EC 1.2.1.105). Catalysed by 2-oxoglutarate dehydrogenase E1 component: OGDH (104980371), OGDHL (104999016); dihydrolipoyl dehydrogenase: DLD (104989711); 2-oxoglutarate dehydrogenase E2 component (dihydrolipoamide succinyltransferase): DLST (105000066).
2-Oxoadipate => Glutaryl-CoA. 2-Oxoadipate + CoA + NAD+ <=> Glutaryl-CoA + CO2 + NADH + H+ (R01933, EC 1.2.1.-). Catalysed by dihydrolipoyl dehydrogenase: DLD; 2-oxoglutarate dehydrogenase E2 component (dihydrolipoamide succinyltransferase): DLST; 2-oxoadipate dehydrogenase E1 component: DHTKD1 (104998765).
2-Oxoadipate <=> L-2-Aminoadipate. L-2-Aminoadipate + 2-Oxoglutarate <=> 2-Oxoadipate + L-Glutamate (R01939, EC 2.6.1.39). Catalysed by kynurenine/2-aminoadipate aminotransferase: 104997843, 104997844.
Pyruvate => Acetyl-CoA. Pyruvate + CoA + NAD+ <=> Acetyl-CoA + CO2 + NADH + H+ (R00209, EC 1.2.1.104). Catalysed by pyruvate dehydrogenase E1 component subunit alpha: PDHA2 (104994676); pyruvate dehydrogenase E1 component subunit beta: PDHB (104997082); dihydrolipoyl dehydrogenase: DLD; pyruvate dehydrogenase E2 component (dihydrolipoyllysine-residue acetyltransferase): DLAT (105005035).
3-Methyl-2-oxobutanoic acid => 2-Methylpropanoyl-CoA. 3-Methyl-2-oxobutanoic acid + CoA + NAD+ <=> 2-Methylpropanoyl-CoA + CO2 + NADH + H+ (R01210, EC 1.2.1.25). Catalysed by 2-oxoisovalerate dehydrogenase E1 component subunit alpha: BCKDHA (104995467); 2-oxoisovalerate dehydrogenase E1 component subunit beta: BCKDHB (104999119); dihydrolipoyl dehydrogenase: DLD; 2-oxoisovalerate dehydrogenase E2 component (dihydrolipoyl transacylase): DBT (104981729).
2-Oxobutanoate <=> (S)-2-Aminobutanoate. (S)-2-Aminobutanoate + 2-Oxoglutarate <=> 2-Oxobutanoate + L-Glutamate (R10991, EC 2.6.1.42). Catalysed by branched-chain amino acid aminotransferase: BCAT2, 104997624, BCAT1.
2-Oxobutanoate <=> (S)-2-Aminobutanoate. L-Alanine + 2-Oxobutanoate <=> Pyruvate + (S)-2-Aminobutanoate (R10992, EC 2.6.1.44). Catalysed by alanine-glyoxylate transaminase / (R)-3-amino-2-methylpropionate-pyruvate transaminase: AGXT2 (104998563).
(S)-3-Methyl-2-oxopentanoic acid => (S)-2-Methylbutanoyl-CoA. (S)-3-Methyl-2-oxopentanoic acid + CoA + NAD+ <=> (S)-2-Methylbutanoyl-CoA + CO2 + NADH + H+ (R03171, EC 1.2.1.25). Catalysed by 2-oxoisovalerate dehydrogenase E1 component subunit alpha: BCKDHA; 2-oxoisovalerate dehydrogenase E1 component subunit beta: BCKDHB; dihydrolipoyl dehydrogenase: DLD; 2-oxoisovalerate dehydrogenase E2 component (dihydrolipoyl transacylase): DBT.
Oxaloacetate <=> L-Aspartate. L-Aspartate + 2-Oxoglutarate <=> Oxaloacetate + L-Glutamate (R00355, EC 2.6.1.1). Catalysed by aspartate aminotransferase, cytoplasmic: GOT1L1, GOT1; aspartate aminotransferase, mitochondrial: GOT2.
4-Methyl-2-oxopentanoate <=> L-Leucine. L-Leucine + 2-Oxoglutarate <=> 4-Methyl-2-oxopentanoate + L-Glutamate (R01090, EC 2.6.1.42). Catalysed by branched-chain amino acid aminotransferase: BCAT2, 104997624, BCAT1.
4-Methyl-2-oxopentanoate => 3-Methylbutanoyl-CoA. 4-Methyl-2-oxopentanoate + CoA + NAD+ <=> 3-Methylbutanoyl-CoA + CO2 + NADH + H+ (R01651, EC 1.2.1.25). Catalysed by 2-oxoisovalerate dehydrogenase E1 component subunit alpha: BCKDHA; 2-oxoisovalerate dehydrogenase E1 component subunit beta: BCKDHB; dihydrolipoyl dehydrogenase: DLD; 2-oxoisovalerate dehydrogenase E2 component (dihydrolipoyl transacylase): DBT.
L-Alanine <=> Pyruvate. L-Alanine + Glyoxylate <=> Pyruvate + Glycine (R00369, EC 2.6.1.44). Catalysed by alanine-glyoxylate transaminase / (R)-3-amino-2-methylpropionate-pyruvate transaminase: AGXT2.
Links 2-Oxo-5-methylthiopentanoic acid and Homomethionine. 2-Oxo-5-methylthiopentanoic acid + L-Amino acid <=> Homomethionine + 2-Oxo acid (R08622, EC 2.6.1.-). Catalysed by branched-chain amino acid aminotransferase: BCAT2, 104997624, BCAT1.
Links 2-Oxo-6-methylthiohexanoic acid and Dihomomethionine. 2-Oxo-6-methylthiohexanoic acid + L-Amino acid <=> Dihomomethionine + 2-Oxo acid (R08626, EC 2.6.1.-). Catalysed by branched-chain amino acid aminotransferase: BCAT2, 104997624, BCAT1.

[Modules complete in this genome]
Lysine degradation, lysine => saccharopine => acetoacetyl-CoA (M00032)
Citrate cycle, first carbon oxidation, oxaloacetate => 2-oxoglutarate (M00010)
Citrate cycle, second carbon oxidation, 2-oxoglutarate => oxaloacetate (M00011)
Pyruvate oxidation, pyruvate => acetyl-CoA (M00307)
